Pathway: Histidine metabolism - Bdellovibrio sp. KM01
KEGG pathway bdk00340
Organism: Bdellovibrio sp. KM01 (Prokaryotes > Bacteria > Bdellovibrionota > Bdellovibrio)
Derived from the reference map by orthology, which does not show that the pathway is active here.
Class: Metabolism > Amino acid metabolism

Histidine degradation, histidine => N-formiminoglutamate => glutamate (module M00045, complete in this genome):
1. L-Histidine => Urocanate. L-Histidine <=> Urocanate + Ammonia (R01168, EC 4.3.1.3). Catalysed by histidine ammonia-lyase: hutH (HW988_05580), HW988_13320.
2. Urocanate => 4-Imidazolone-5-propanoate. 4-Imidazolone-5-propanoate <=> Urocanate + H2O (R02914, EC 4.2.1.49). Catalysed by urocanate hydratase: hutU (HW988_05605).
3. 4-Imidazolone-5-propanoate => N-Formimino-L-glutamate. 4-Imidazolone-5-propanoate + H2O <=> N-Formimino-L-glutamate (R02288, EC 3.5.2.7). Catalysed by imidazolonepropionase: HW988_05790.
4. N-Formimino-L-glutamate => N-Formyl-L-glutamate. Reaction R02286. No gene is listed for this step.
5. N-Formyl-L-glutamate => L-Glutamate. Reaction R00525. No gene is listed for this step.
* Alternative to steps 4-5: N-Formimino-L-glutamate => L-Glutamate. N-Formimino-L-glutamate + H2O <=> L-Glutamate + Formamide (R02285, EC 3.5.3.8). Catalysed by formiminoglutamase: HW988_10605.

Further reactions:
* 3-(Imidazol-4-yl)-2-oxopropyl phosphate <=> L-Histidinol phosphate. L-Histidinol phosphate + 2-Oxoglutarate <=> 3-(Imidazol-4-yl)-2-oxopropyl phosphate + L-Glutamate (R03243, EC 2.6.1.9). Catalysed by histidinol-phosphate aminotransferase: HW988_14005.
* Imidazole-4-acetaldehyde => Imidazole-4-acetate. Imidazole-4-acetaldehyde + NAD+ + H2O <=> Imidazole-4-acetate + NADH + H+ (R04065, EC 1.2.1.3). Catalysed by aldehyde dehydrogenase (NAD+): HW988_11275.

Modules complete in this genome:
* Histidine degradation, histidine => N-formiminoglutamate => glutamate (M00045)
